agita_genomic (mishakula-group/Dechloromonas_agitata_GSM): Valine, leucine, and isoleucine metabolism
Organism: an organism or community that the file does not name
9 reactions and 11 genes.
The model file names no subsystems; reactions are grouped by the subsystem or pathway that their identifiers have in BiGG, VMH, KEGG or MetaCyc, so a group may be only a fragment of its pathway.

- Pyruvate0 [agitata_c] + L-Valine0 [agitata_c] + 0.01 agitata_VPAMTr_agitata_c upper bound [fraction_reaction] <=> 3-Methyl-2-oxobutanoate0 [agitata_c] + L-Alanine0 [agitata_c] + 0.01 agitata_VPAMTr_agitata_c lower bound [fraction_reaction]. L-Valine:pyruvate aminotransferase (EC 2.6.1.66), encoded by agitata_NZ_KI912532_1_249707_250861. KEGG R01215; MetaNetX MNXR105217.
- 3-Methyl-2-oxobutanoate0 [agitata_c] + Acetyl-CoA0 [agitata_c] + H2O0 [agitata_c] + 0.01 agitata_IPPS_agitata_c lower bound [fraction_reaction] => 2-Isopropylmalate0 [agitata_c] + CoA0 [agitata_c] + H+0 [agitata_c]. acetyl-CoA:3-methyl-2-oxobutanoate C-acetyltransferase (thioester-hydrolysing, carboxymethyl-forming) (EC 2.3.3.13, 4.1.3.12), encoded by agitata_NZ_KI912532_1_3442130_3440601 or agitata_NZ_KI912532_1_367430_369079. KEGG R01213; MetaNetX MNXR100879.
- 2-Isopropylmalate0 [agitata_c] + 0.01 agitata_IMDHT_agitata_c upper bound [fraction_reaction] <=> 2-Isopropylmaleate0 [agitata_c] + H2O0 [agitata_c] + 0.01 agitata_IMDHT_agitata_c lower bound [fraction_reaction]. 2-Isopropylmalate hydro-lyase (EC 4.2.1.33), encoded by agitata_NZ_KI912532_1_105474_104836 and agitata_NZ_KI912532_1_107105_105714. KEGG R03968; MetaNetX MNXR100826.
- 3-Isopropylmalate0 [agitata_c] + 0.01 agitata_IMDHT_3c2hmp_agitata_c upper bound [fraction_reaction] <=> 2-Isopropylmaleate0 [agitata_c] + H2O0 [agitata_c] + 0.01 agitata_IMDHT_3c2hmp_agitata_c lower bound [fraction_reaction]. 3-Isopropylmalate hydro-lyase (EC 4.2.1.33), encoded by agitata_NZ_KI912532_1_105474_104836 and agitata_NZ_KI912532_1_107105_105714. KEGG R04001; MetaNetX MNXR100827.
- 3-Oxo-2-methylpropanoate0 [agitata_c] + CoA0 [agitata_c] + NAD0 [agitata_c] + 0.01 agitata_MMSAD1_agitata_c upper bound [fraction_reaction] => CO20 [agitata_c] + NADH0 [agitata_c] + Propionyl-CoA0 [agitata_c]. 2-Methyl-3-oxopropanoate:NAD+ oxidoreductase (CoA-propanoylating) (EC 1.2.1.27), encoded by agitata_NZ_KI912532_1_1338042_1336603. KEGG R00922; MetaNetX MNXR101662.
- 3-Isopropylmalate0 [agitata_c] + NAD0 [agitata_c] + 0.01 agitata_IPMD_agitata_c upper bound [fraction_reaction] <=> 2-isopropyl-3-oxosuccinate0 [agitata_c] + H+0 [agitata_c] + NADH0 [agitata_c] + 0.01 agitata_IPMD_agitata_c lower bound [fraction_reaction]. 3-Isopropylmalate:NAD+ oxidoreductase (EC 1.1.1.85), encoded by agitata_NZ_KI912532_1_104823_103774 or agitata_NZ_KI912532_1_2012443_2011376. KEGG R04426; MetaNetX MNXR100878.
- FAD0 [agitata_c] + H+0 [agitata_c] + Isovaleryl-CoA0 [agitata_c] + 0.01 agitata_ACOAD8m_agitata_c upper bound [fraction_reaction] => Dimethylacryloyl-CoA0 [agitata_c] + FADH20 [agitata_c]. 3-methylbutanoyl-CoA:(acceptor) 2,3-oxidoreductase (EC 1.3.8.4), encoded by agitata_NZ_KI912532_1_782043_783200. KEGG R04095; MetaNetX MNXR95318.
- Acetyl-CoA0 [agitata_c] + Propionyl-CoA0 [agitata_c] + 0.01 agitata_ACACT10m_agitata_c upper bound [fraction_reaction] <=> 2-Methylacetoacetyl-CoA0 [agitata_c] + CoA0 [agitata_c] + 0.01 agitata_ACACT10m_agitata_c lower bound [fraction_reaction]. acetyl-CoA:propanoyl-CoA 2-C-acetyltransferase (EC 2.3.1.16), encoded by agitata_NZ_KI912532_1_2268105_2269373. KEGG R00927; MetaNetX MNXR95195.
- 4MOP0 [agitata_c] + CoA0 [agitata_c] + NAD0 [agitata_c] + 0.01 agitata_OIVD1m_agitata_c upper bound [fraction_reaction] => CO20 [agitata_c] + Isovaleryl-CoA0 [agitata_c] + NADH0 [agitata_c]. 4-methyl-2-oxopentanoate:NAD+ oxidoreductase (CoA-mehtylpropanoylating) (EC 1.2.1.25), encoded by agitata_NZ_KI912532_1_1383552_1382680. KEGG R01651; MetaNetX MNXR102172.

Genes: agitata_NZ_KI912532_1_1338042_1336603, agitata_NZ_KI912532_1_2268105_2269373, agitata_NZ_KI912532_1_3442130_3440601, agitata_NZ_KI912532_1_367430_369079, agitata_NZ_KI912532_1_249707_250861, agitata_NZ_KI912532_1_1383552_1382680, agitata_NZ_KI912532_1_105474_104836, agitata_NZ_KI912532_1_107105_105714, agitata_NZ_KI912532_1_782043_783200, agitata_NZ_KI912532_1_104823_103774, agitata_NZ_KI912532_1_2012443_2011376